beta-Alanine metabolism in Escherichia coli (strain K12 / W3110 / ATCC 27325 / DSM 5911)
Subsystem of Path2Models BMID000000140427, a genome-scale metabolic model of Escherichia coli (strain K12 / W3110 / ATCC 27325 / DSM 5911). It holds 9 reactions and 13 genes.
The model assigns no subsystems; reactions are grouped by the KEGG pathway of their KEGG reaction, so a group may be only a fragment of its pathway. Arrows are two-way because the pipeline did not curate directions.

1. 5,6-Dihydrouracil amidohydrolase, EC 3.5.2.2
   H2O + 5,6-dihydrouracil <-> H(+) + N-carbamoyl-beta-alaninate  (intracellular)
   Genes: Y75_p2806
   KEGG R02269

2. 4-aminobutanal:NAD+ 1-oxidoreductase, EC 1.2.1.-, 1.2.1.19, 1.2.1.3
   H2O + 4-ammoniobutanal + NAD(+) <-> 2 H(+) + NADH(2-) + 4-aminobutanoate  (intracellular)
   Genes: Y75_p1420
   KEGG R02549

3. S-adenosylmethioninamine:spermidine 3-aminopropyltransferase, EC 2.5.1.16, 2.5.1.22
   H(+) + 5'-S-methyl-5'-thioadenosine + spermine(4+) <-> spermidine(3+) + S-adenosylmethioninaminium  (intracellular)
   Genes: Y75_p0118
   KEGG R02869

4. 3-Hydroxypropionyl-CoA hydro-lyase, EC 4.2.1.116, 4.2.1.17
   H2O + acryloyl-CoA(4-) <-> 3-hydroxypropanoyl-CoA(4-)  (intracellular)
   Genes: Y75_p1370 or Y75_p2307 or Y75_p3334
   KEGG R03045

5. beta-alanine:2-oxoglutarate aminotransferase, EC 2.6.1.19, 2.6.1.55
   3-oxopropanoate + L-glutamate <-> beta-alanine zwitterion + 2-oxoglutarate  (intracellular)
   Genes: Y75_p1277 or Y75_p2605
   KEGG R00908

6. (R)-Pantoate:beta-alanine ligase (AMP-forming), EC 6.3.2.1
   H(+) + diphosphate(3-) + AMP + (R)-pantothenate <-> beta-alanine zwitterion + ATP + (R)-pantoate  (intracellular)
   Genes: Y75_p0130
   KEGG R02473

7. L-aspartate 1-carboxy-lyase (beta-alanine-forming), EC 4.1.1.11, 4.1.1.15
   H(+) + L-aspartate(1-) <-> CO(2) + beta-alanine zwitterion  (intracellular)
   Genes: Y75_p1469 or Y75_p3660 or Y75_p0128
   KEGG R00489

8. L-Alanine:3-oxopropanoate aminotransferase, EC 2.6.1.18
   3-oxopropanoate + L-alanine zwitterion <-> beta-alanine zwitterion + pyruvate  (intracellular)
   Genes: Y75_p1277 or Y75_p2605
   KEGG R00907

9. primary-amine oxidase, EC 1.4.3.21, 1.4.3.22, 1.4.3.6
   H2O + propane-1,3-diamine + dioxygen <-> NH4(+) + hydrogen peroxide + 3-ammoniopropanal  (intracellular)
   Genes: Y75_p1363
   KEGG R03139